A KEGG organism pathway
Organism: Agromyces aureus (Prokaryotes > Bacteria > Actinomycetota > Agromyces) (part 2 of 3)
Genes are placed on KEGG's reference pathway by orthology. The organism may not use every step.

[Further reactions]
3-Oxo-OPC8-CoA <=> OPC6-CoA. OPC6-CoA + Acetyl-CoA <=> CoA + 3-Oxo-OPC8-CoA (R07891, EC 2.3.1.16). Catalysed by acetyl-CoA acyltransferase: ATC03_09250, ATC03_14580.
OPC6-CoA <=> trans-2-Enoyl-OPC6-CoA. OPC6-CoA + FAD <=> trans-2-Enoyl-OPC6-CoA + FADH2 (R07892, EC 1.3.3.6). Catalysed by acyl-CoA oxidase: ATC03_16025.
3-Oxo-OPC6-CoA <=> OPC4-CoA. OPC4-CoA + Acetyl-CoA <=> CoA + 3-Oxo-OPC6-CoA (R07895, EC 2.3.1.16). Catalysed by acetyl-CoA acyltransferase: ATC03_09250, ATC03_14580.
OPC4-CoA <=> trans-2-Enoyl-OPC4-CoA. OPC4-CoA + FAD <=> trans-2-Enoyl-OPC4-CoA + FADH2 (R07896, EC 1.3.3.6). Catalysed by acyl-CoA oxidase: ATC03_16025.
3-Oxo-OPC4-CoA <=> (+)-7-Isojasmonic acid CoA. (+)-7-Isojasmonic acid CoA + Acetyl-CoA <=> CoA + 3-Oxo-OPC4-CoA (R07899, EC 2.3.1.16). Catalysed by acetyl-CoA acyltransferase: ATC03_09250, ATC03_14580.
2,3-Dimethyl-5-phytylquinol <=> gamma-Tocopherol (R07502, EC 5.5.1.24). Catalysed by tocopherol cyclase: ATC03_02330.
2-Methyl-6-phytylquinol <=> delta-Tocopherol (R07503, EC 5.5.1.24). Catalysed by tocopherol cyclase: ATC03_02330.
6-Geranylgeranyl-2,3-dimethylbenzene-1,4-diol <=> gamma-Tocotrienol. gamma-Tocotrienol <=> 6-Geranylgeranyl-2,3-dimethylbenzene-1,4-diol (R10624, EC 5.5.1.24). Catalysed by tocopherol cyclase: ATC03_02330.
6-Geranylgeranyl-2-methylbenzene-1,4-diol <=> delta-Tocotrienol. delta-Tocotrienol <=> 6-Geranylgeranyl-2-methylbenzene-1,4-diol (R10623, EC 5.5.1.24). Catalysed by tocopherol cyclase: ATC03_02330.
Geranylgeranyl diphosphate <=> Prephytoene diphosphate. 2 Geranylgeranyl diphosphate <=> Diphosphate + Prephytoene diphosphate (R02065, EC 2.5.1.32). Catalysed by 15-cis-phytoene synthase: ATC03_11705.
Prephytoene diphosphate <=> 15-cis-Phytoene. Prephytoene diphosphate <=> Diphosphate + 15-cis-Phytoene (R04218, EC 2.5.1.32). Catalysed by 15-cis-phytoene synthase: ATC03_11705.
Acetyl-CoA <=> Acetoacetyl-CoA. 2 Acetyl-CoA <=> CoA + Acetoacetyl-CoA (R00238, EC 2.3.1.16, 2.3.1.9). Catalysed by acetyl-CoA C-acetyltransferase: ATC03_08000, ATC03_10680, ATC03_13340, ATC03_16330; acetyl-CoA acyltransferase: ATC03_09250, ATC03_14580.
Chorismate <=> 2-Amino-2-deoxyisochorismate. 2-Amino-2-deoxyisochorismate + L-Glutamate <=> Chorismate + L-Glutamine (R08956, EC 2.6.1.86). Catalysed by 2-amino-4-deoxychorismate synthase: ATC03_07245.
5-Methylphenazine-1-carboxylate <=> Pyocyanine. 5-Methylphenazine-1-carboxylate + NADH + Oxygen <=> Pyocyanine + NAD+ + CO2 + H2O (R11346, EC 1.14.13.218). Catalysed by 5-methylphenazine-1-carboxylate 1-monooxygenase: ATC03_03885.
2-Phosphoglycolate <=> Glycolate. 2-Phosphoglycolate + H2O <=> Glycolate + Orthophosphate (R01334, EC 3.1.3.18). Catalysed by phosphoglycolate phosphatase: ATC03_00525, ATC03_19250.
Glycolate + Oxygen <=> Glyoxylate + Hydrogen peroxide (R00475, EC 1.1.3.15). Catalysed by glycolate dehydrogenase FAD-linked subunit: ATC03_18650.
Hydrogen peroxide <=> Oxygen. 2 Hydrogen peroxide <=> Oxygen + 2 H2O (R00009, EC 1.11.1.6). Catalysed by catalase: ATC03_19220.
Glyoxylate + L-Glutamate <=> 2-Oxoglutarate + Glycine. Glycine + 2-Oxoglutarate <=> Glyoxylate + L-Glutamate (R00372, EC 2.6.1.-). Catalysed by 2-aminoadipate transaminase: ATC03_19610.
Glycine <=> L-Serine. 5,10-Methylenetetrahydrofolate + Glycine + H2O <=> Tetrahydrofolate + L-Serine (R00945, EC 2.1.2.1). Catalysed by glycine hydroxymethyltransferase: ATC03_06035.
Glycine <=> Ammonia. Glycine + Tetrahydrofolate + NAD+ <=> 5,10-Methylenetetrahydrofolate + Ammonia + CO2 + NADH + H+ (R01221, EC 1.4.1.27). Catalysed by glycine cleavage system P protein (glycine dehydrogenase): ATC03_07305; dihydrolipoyl dehydrogenase: ATC03_10395, ATC03_17945; glycine cleavage system T protein (aminomethyltransferase): ATC03_07295; glycine cleavage system H protein: ATC03_07300.
GTP <=> 2,5-Diamino-6-(5-phospho-D-ribosylamino)pyrimidin-4(3H)-one. GTP + 4 H2O <=> Formate + 2,5-Diamino-6-(5-phospho-D-ribosylamino)pyrimidin-4(3H)-one + 2 Orthophosphate (R00425, EC 3.5.4.25). Catalysed by 3,4-dihydroxy 2-butanone 4-phosphate synthase / GTP cyclohydrolase II: ATC03_14495.
2,5-Diamino-6-(5-phospho-D-ribosylamino)pyrimidin-4(3H)-one <=> 5-Amino-6-(5'-phosphoribosylamino)uracil. 2,5-Diamino-6-(5-phospho-D-ribosylamino)pyrimidin-4(3H)-one + H2O <=> 5-Amino-6-(5'-phosphoribosylamino)uracil + Ammonia (R03459, EC 3.5.4.26). Catalysed by diaminohydroxyphosphoribosylaminopyrimidine deaminase / 5-amino-6-(5-phosphoribosylamino)uracil reductase: ATC03_14485.
5-Amino-6-(5'-phosphoribosylamino)uracil <=> 5-Amino-6-(5'-phospho-D-ribitylamino)uracil. 5-Amino-6-(5'-phospho-D-ribitylamino)uracil + NADP+ <=> 5-Amino-6-(5'-phosphoribosylamino)uracil + NADPH + H+ (R03458, EC 1.1.1.193). Catalysed by diaminohydroxyphosphoribosylaminopyrimidine deaminase / 5-amino-6-(5-phosphoribosylamino)uracil reductase: ATC03_14485.
D-Ribulose 5-phosphate <=> L-3,4-Dihydroxybutan-2-one 4-phosphate. D-Ribulose 5-phosphate <=> L-3,4-Dihydroxybutan-2-one 4-phosphate + Formate (R07281, EC 4.1.99.12). Catalysed by 3,4-dihydroxy 2-butanone 4-phosphate synthase / GTP cyclohydrolase II: ATC03_14495.
5-Amino-6-(1-D-ribitylamino)uracil + L-3,4-Dihydroxybutan-2-one 4-phosphate <=> 6,7-Dimethyl-8-(D-ribityl)lumazine. 5-Amino-6-(1-D-ribitylamino)uracil + L-3,4-Dihydroxybutan-2-one 4-phosphate <=> 6,7-Dimethyl-8-(D-ribityl)lumazine + 2 H2O + Orthophosphate (R04457, EC 2.5.1.78). Catalysed by 6,7-dimethyl-8-ribityllumazine synthase: ATC03_14500.
Riboflavin <=> FMN. ATP + Riboflavin <=> ADP + FMN (R00549, EC 2.7.1.26). Catalysed by riboflavin kinase / FMN adenylyltransferase: ATC03_13245.
FMN <=> FAD. ATP + FMN <=> Diphosphate + FAD (R00161, EC 2.7.7.2). Catalysed by riboflavin kinase / FMN adenylyltransferase: ATC03_13245.
2-Methoxy-6-all-trans-polyprenyl-1,4-benzoquinol <=> 5-Methoxy-2-methyl-3-(all-trans-polyprenyl)benzene-1,4-diol. S-Adenosyl-L-methionine + 2-Methoxy-6-all-trans-polyprenyl-1,4-benzoquinol <=> S-Adenosyl-L-homocysteine + 5-Methoxy-2-methyl-3-(all-trans-polyprenyl)benzene-1,4-diol (R09737, EC 2.1.1.201). Catalysed by demethylmenaquinone methyltransferase / 2-methoxy-6-polyprenyl-1,4-benzoquinol methylase: ATC03_01780.
D-Fructose 6-phosphate <=> D-Mannose 6-phosphate. D-Mannose 6-phosphate <=> D-Fructose 6-phosphate (R00772, EC 5.3.1.8). Catalysed by mannose-6-phosphate isomerase: ATC03_14045.
D-Mannose 6-phosphate <=> D-Mannose 1-phosphate (R01818, EC 5.4.2.8). Catalysed by phosphomannomutase: manB (ATC03_14005), ATC03_14350.
D-Mannose 1-phosphate <=> GDP-mannose. GTP + D-Mannose 1-phosphate <=> Diphosphate + GDP-mannose (R00885, EC 2.7.7.13). Catalysed by mannose-1-phosphate guanylyltransferase: ATC03_14405.
L-Galactose <=> L-Galactono-1,4-lactone. L-Galactose + NAD+ <=> L-Galactono-1,4-lactone + NADH + H+ (R07675, EC 1.1.1.122). Catalysed by D-threo-aldose 1-dehydrogenase: ATC03_04025, ATC03_14765.
Anthraniloyl-CoA <=> 2-Methylquinolin-4-ol. Anthraniloyl-CoA + 2 Malonyl-CoA <=> 2-Methylquinolin-4-ol + 3 CO2 + 3 CoA (R12049, EC 2.3.1.-). Catalysed by acyl carrier protein: ATC03_10510.
Indoleglycerol phosphate <=> Indole. Indoleglycerol phosphate <=> Indole + D-Glyceraldehyde 3-phosphate (R02340, EC 4.2.1.20). Catalysed by tryptophan synthase alpha chain: ATC03_09610; tryptophan synthase beta chain: ATC03_09605.
L-Methionine <=> S-Adenosyl-L-methionine. Orthophosphate + Diphosphate + S-Adenosyl-L-methionine <=> ATP + L-Methionine + H2O (R00177, EC 2.5.1.6). Catalysed by S-adenosylmethionine synthetase: ATC03_09540.
D-Glucose 1-phosphate <=> ADP-glucose. ATP + D-Glucose 1-phosphate <=> Diphosphate + ADP-glucose (R00948, EC 2.7.7.27). Catalysed by glucose-1-phosphate adenylyltransferase: ATC03_10000.
Amylose <=> Starch (R02110, EC 2.4.1.18). Catalysed by 1,4-alpha-glucan branching enzyme: ATC03_08580.
L-Arogenate <=> L-Phenylalanine. L-Arogenate <=> L-Phenylalanine + H2O + CO2 (R00691, EC 4.2.1.51). Catalysed by prephenate dehydratase: ATC03_01340.
L-Lysine <=> Cadaverine. L-Lysine <=> Cadaverine + CO2 (R00462, EC 4.1.1.18). Catalysed by lysine decarboxylase: ATC03_00305.
trans,trans-Farnesyl diphosphate <=> di-trans,poly-cis-Undecaprenyl diphosphate. trans,trans-Farnesyl diphosphate + 8 Isopentenyl diphosphate <=> di-trans,poly-cis-Undecaprenyl diphosphate + 8 Diphosphate (R06447, EC 2.5.1.31). Catalysed by undecaprenyl diphosphate synthase: ATC03_11270.
Acyl-carrier protein + Malonyl-CoA <=> Malonyl-[acyl-carrier protein]. Malonyl-CoA + Acyl-carrier protein <=> CoA + Malonyl-[acyl-carrier protein] (R01626, EC 2.3.1.39). Catalysed by [acyl-carrier-protein] S-malonyltransferase: ATC03_10500.
Acetyl-CoA <=> Malonyl-CoA. ATP + Acetyl-CoA + HCO3- <=> ADP + Orthophosphate + Malonyl-CoA (R00742, EC 6.4.1.2). Catalysed by acetyl-CoA/propionyl-CoA/long-chain acyl-CoA carboxylase, biotin carboxylase, biotin carboxyl carrier protein: ATC03_14325.
Acetate <=> Acetyl-CoA. ATP + Acetate + CoA <=> AMP + Diphosphate + Acetyl-CoA (R00235, EC 6.2.1.1). Catalysed by acetyl-CoA synthetase: ATC03_14985, ATC03_18580.
Propanoyl-CoA + Acetyl-CoA <=> 2-Methylacetoacetyl-CoA. Propanoyl-CoA + Acetyl-CoA <=> CoA + 2-Methylacetoacetyl-CoA (R00927, EC 2.3.1.16). Catalysed by acetyl-CoA acyltransferase: ATC03_09250, ATC03_14580.
cis-beta-D-Glucosyl-2-hydroxycinnamate <=> cis-2-Hydroxycinnamate. cis-beta-D-Glucosyl-2-hydroxycinnamate + H2O <=> cis-2-Hydroxycinnamate + D-Glucose (R04998, EC 3.2.1.21). Catalysed by beta-glucosidase: ATC03_00340, ATC03_01080, ATC03_05185, ATC03_05190, ATC03_10825, ATC03_11050, ATC03_18970; beta-glucosidase: ATC03_01295, ATC03_02550, ATC03_08385, ATC03_09840, ATC03_11125.
Malonyl-CoA <=> Dodecanoyl-[acyl-carrier protein]. Malonyl-CoA + Acetyl-CoA <=> Dodecanoyl-[acyl-carrier protein] (R11671). Catalysed by 3-oxoacyl-[acyl-carrier protein] reductase: ATC03_09990, ATC03_10080, ATC03_16320, ATC03_18610; [acyl-carrier-protein] S-malonyltransferase: ATC03_10500.
L-Aspartate <=> Oxaloacetate. L-Aspartate + 2-Oxoglutarate <=> Oxaloacetate + L-Glutamate (R00355, EC 2.6.1.1). Catalysed by aspartate aminotransferase: ATC03_02800.
Phosphoenolpyruvate + Glycerone <=> Pyruvate + Glycerone phosphate (R01012, EC 2.7.1.121). Catalysed by phosphoenolpyruvate---glycerone phosphotransferase subunit DhaK: ATC03_10275.
Pyruvate <=> Phosphoenolpyruvate. ATP + Pyruvate <=> ADP + Phosphoenolpyruvate (R00200, EC 2.7.1.40). Catalysed by pyruvate kinase: ATC03_09630.
Pyruvate <=> Acetyl-CoA. Pyruvate + CoA + NAD+ <=> Acetyl-CoA + CO2 + NADH + H+ (R00209, EC 1.2.1.104). Catalysed by pyruvate dehydrogenase E1 component: ATC03_10490; dihydrolipoyl dehydrogenase: ATC03_10395, ATC03_17945; pyruvate dehydrogenase E2 component (dihydrolipoyllysine-residue acetyltransferase): ATC03_10400.
Oxaloacetate <=> Phosphoenolpyruvate. GTP + Oxaloacetate <=> GDP + Phosphoenolpyruvate + CO2 (R00431, EC 4.1.1.32). Catalysed by phosphoenolpyruvate carboxykinase (GTP): ATC03_14555.
Oxaloacetate <=> Phosphoenolpyruvate. ITP + Oxaloacetate <=> IDP + Phosphoenolpyruvate + CO2 (R00726, EC 4.1.1.32). Catalysed by phosphoenolpyruvate carboxykinase (GTP): ATC03_14555.
Dopamine <=> 3,4-Dihydroxyphenylacetaldehyde. Dopamine + H2O + Oxygen <=> 3,4-Dihydroxyphenylacetaldehyde + Ammonia + Hydrogen peroxide (R04300, EC 1.4.3.21). Catalysed by primary-amine oxidase: ATC03_00980, ATC03_14675.
L-Tyrosine <=> 3,4-Dihydroxy-L-phenylalanine. L-Tyrosine + Oxygen <=> 3,4-Dihydroxy-L-phenylalanine + H2O (R00731, EC 1.14.18.1). Catalysed by tyrosinase: ATC03_08065.
L-Tyrosine <=> 3-(4-Hydroxyphenyl)pyruvate. L-Tyrosine + 2-Oxoglutarate <=> 3-(4-Hydroxyphenyl)pyruvate + L-Glutamate (R00734, EC 2.6.1.1, 2.6.1.9). Catalysed by aspartate aminotransferase: ATC03_02800; histidinol-phosphate aminotransferase: ATC03_12600, ATC03_19415.
Tyramine <=> Dopamine. Tyramine + Oxygen + NADH + H+ <=> Dopamine + NAD+ + H2O (R02383, EC 1.14.18.1). Catalysed by tyrosinase: ATC03_08065.
Isopentenyl diphosphate + Geranyl diphosphate <=> 2-cis,6-trans-Farnesyl diphosphate. Geranyl diphosphate + Isopentenyl diphosphate <=> 2-cis,6-trans-Farnesyl diphosphate + Diphosphate (R08528, EC 2.5.1.68). Catalysed by short-chain Z-isoprenyl diphosphate synthase: ATC03_07035.
Dimethylallyl diphosphate <=> tRNA containing 6-isopentenyladenosine. Dimethylallyl diphosphate + tRNA adenine <=> Diphosphate + tRNA containing 6-isopentenyladenosine (R01122, EC 2.5.1.75). Catalysed by tRNA dimethylallyltransferase: ATC03_12645.
Dimethylallyl diphosphate <=> 1-Hydroxy-2-methyl-2-butenyl 4-diphosphate. Dimethylallyl diphosphate + 2 Oxidized ferredoxin + H2O <=> 1-Hydroxy-2-methyl-2-butenyl 4-diphosphate + 2 Reduced ferredoxin + 2 H+ (R08210, EC 1.17.7.4). Catalysed by 4-hydroxy-3-methylbut-2-en-1-yl diphosphate reductase: ATC03_07080.
Menaquinone <=> Menaquinol. Menaquinone + H+ + NADH <=> Menaquinol + NAD+ (R02964, EC 1.6.5.2). Catalysed by NAD(P)H dehydrogenase (quinone): ATC03_18550; NAD(P)H dehydrogenase (quinone): ATC03_16800.
Phenazine-1-carboxylate <=> 1-Hydroxyphenazine. Phenazine-1-carboxylate + NADH + Oxygen + H+ <=> 1-Hydroxyphenazine + NAD+ + CO2 + H2O (R11578, EC 1.14.13.218). Catalysed by 5-methylphenazine-1-carboxylate 1-monooxygenase: ATC03_03885.
Phylloquinol <=> Phylloquinone. Phylloquinone + NADH + H+ <=> Phylloquinol + NAD+ (R03816, EC 1.6.5.2). Catalysed by NAD(P)H dehydrogenase (quinone): ATC03_18550; NAD(P)H dehydrogenase (quinone): ATC03_16800.
L-Valine <=> 3-Methyl-2-oxobutanoic acid. L-Valine + H2O + NAD+ <=> 3-Methyl-2-oxobutanoic acid + Ammonia + NADH + H+ (R01434, EC 1.4.1.9). Catalysed by leucine dehydrogenase: ATC03_05835.
L-Isoleucine <=> (S)-3-Methyl-2-oxopentanoic acid. L-Isoleucine + NAD+ + H2O <=> (S)-3-Methyl-2-oxopentanoic acid + Ammonia + NADH + H+ (R02196, EC 1.4.1.9). Catalysed by leucine dehydrogenase: ATC03_05835.
2-Oxoglutarate <=> Succinyl-CoA. 2-Oxoglutarate + CoA + NAD+ <=> Succinyl-CoA + CO2 + NADH + H+ (R08549, EC 1.2.1.105). Catalysed by dihydrolipoyl dehydrogenase: ATC03_10395, ATC03_17945; multifunctional 2-oxoglutarate metabolism enzyme: kgd (ATC03_13855).
L-Glutamate <=> 2-Oxoglutarate. 2 L-Glutamate + NADP+ <=> L-Glutamine + 2-Oxoglutarate + NADPH + H+ (R00114, EC 1.4.1.13). Catalysed by glutamate synthase (NADPH) large chain: ATC03_09620; glutamate synthase (NADPH) small chain: gltD (ATC03_09625).
L-Glutamate <=> L-Glutamyl 5-phosphate. ATP + L-Glutamate <=> ADP + L-Glutamyl 5-phosphate (R00239, EC 2.7.2.11). Catalysed by glutamate 5-kinase: ATC03_09895.
L-Glutamate <=> N-Acetyl-L-glutamate. Acetyl-CoA + L-Glutamate <=> CoA + N-Acetyl-L-glutamate (R00259, EC 2.3.1.1). Catalysed by amino-acid N-acetyltransferase: ATC03_15750; glutamate N-acetyltransferase / amino-acid N-acetyltransferase: ATC03_12465.
N-Acetyl-L-glutamate <=> N-Acetyl-L-glutamate 5-phosphate. ATP + N-Acetyl-L-glutamate <=> ADP + N-Acetyl-L-glutamate 5-phosphate (R02649, EC 2.7.2.8). Catalysed by acetylglutamate kinase: ATC03_12460.
L-Glutamate + L-Aspartate 4-semialdehyde <=> 2-Oxoglutarate + L-2,4-Diaminobutanoate (R06977, EC 2.6.1.76). Catalysed by diaminobutyrate-2-oxoglutarate transaminase: ATC03_03935.
Links L-2,4-Diaminobutanoate and 1,3-Diaminopropane. L-2,4-Diaminobutanoate <=> 1,3-Diaminopropane + CO2 (R07650, EC 4.1.1.86). Catalysed by L-2,4-diaminobutyrate decarboxylase: ATC03_00305.
Uroporphyrinogen I <=> Coproporphyrinogen I. Uroporphyrinogen I <=> Coproporphyrinogen I + 4 CO2 (R04972, EC 4.1.1.37). Catalysed by uroporphyrinogen decarboxylase: ATC03_00665.
Coproporphyrinogen III <=> Coproporphyrin III. Coproporphyrinogen III + 3 Oxygen <=> Coproporphyrin III + 3 Hydrogen peroxide (R04178, EC 1.3.3.15). Catalysed by protoporphyrinogen/coproporphyrinogen III oxidase: ATC03_00670.
Heme <=> Heme O. Heme + H2O + trans,trans-Farnesyl diphosphate <=> Heme O + Diphosphate (R07411, EC 2.5.1.141). Catalysed by heme o synthase: ATC03_09755.
Heme O <=> Heme A. Heme O + H2O + 2 Acceptor <=> Heme A + 2 Reduced acceptor (R07412, EC 1.17.99.9). Catalysed by heme a synthase: ATC03_09765.
Heme <=> Biliverdin. Heme + 6 Reduced ferredoxin + 3 Oxygen + 6 H+ <=> Biliverdin + Fe2+ + CO + 6 Oxidized ferredoxin + 3 H2O (R11579, EC 1.14.15.20). Catalysed by heme oxygenase (biliverdin-producing, ferredoxin): ATC03_07710.
3-Phospho-D-glycerate <=> 3-Phospho-D-glyceroyl phosphate. ATP + 3-Phospho-D-glycerate <=> ADP + 3-Phospho-D-glyceroyl phosphate (R01512, EC 2.7.2.3). Catalysed by phosphoglycerate kinase: pgk (ATC03_09705).
3-Phospho-D-glycerate <=> 3-Phosphonooxypyruvate. 3-Phospho-D-glycerate + NAD+ <=> 3-Phosphonooxypyruvate + NADH + H+ (R01513, EC 1.1.1.95). Catalysed by D-3-phosphoglycerate dehydrogenase / 2-oxoglutarate reductase: ATC03_08095.
L-Serine <=> Pyruvate. L-Serine <=> Pyruvate + Ammonia (R00220, EC 4.3.1.17, 4.3.1.19). Catalysed by L-serine dehydratase: ATC03_06610; threonine dehydratase: ATC03_07010.
L-Serine <=> O-Phospho-L-serine. O-Phospho-L-serine + H2O <=> L-Serine + Orthophosphate (R00582, EC 3.1.3.3). Catalysed by phosphoserine phosphatase: ATC03_09995.
O-Phospho-L-serine <=> 3-Phosphonooxypyruvate. O-Phospho-L-serine + 2-Oxoglutarate <=> 3-Phosphonooxypyruvate + L-Glutamate (R04173, EC 2.6.1.52). Catalysed by phosphoserine aminotransferase: ATC03_06365.
L-Serine <=> L-Cysteine. L-Serine + Hydrogen sulfide <=> L-Cysteine + H2O (R00891, EC 4.2.1.22). Catalysed by cystathionine beta-synthase: ATC03_03380.
L-Serine <=> L-Cystathionine. L-Serine + L-Homocysteine <=> L-Cystathionine + H2O (R01290, EC 4.2.1.22). Catalysed by cystathionine beta-synthase: ATC03_03380.
L-Cystathionine <=> L-Homocysteine. L-Cystathionine + H2O <=> L-Homocysteine + Ammonia + Pyruvate (R01286, EC 4.4.1.13). Catalysed by cysteine-S-conjugate beta-lyase: ATC03_15045.
L-Homocysteine <=> L-Methionine. 5-Methyltetrahydrofolate + L-Homocysteine <=> Tetrahydrofolate + L-Methionine (R00946, EC 2.1.1.13). Catalysed by 5-methyltetrahydrofolate--homocysteine methyltransferase: ATC03_01715.
2-(2'-Methylthio)ethylmalic acid <=> 3-(2'-Methylthio)ethylmalic acid (R08620, EC 4.2.1.170). Catalysed by 3-isopropylmalate/(R)-2-methylmalate dehydratase large subunit: ATC03_08245.
2-Oxo-5-methylthiopentanoic acid <=> Homomethionine. 2-Oxo-5-methylthiopentanoic acid + L-Amino acid <=> Homomethionine + 2-Oxo acid (R08622, EC 2.6.1.-). Catalysed by branched-chain amino acid aminotransferase: ATC03_08120.
L-Homocysteine <=> L-Methionine. 5-Methyltetrahydropteroyltri-L-glutamate + L-Homocysteine <=> Tetrahydropteroyltri-L-glutamate + L-Methionine (R04405, EC 2.1.1.14). Catalysed by 5-methyltetrahydropteroyltriglutamate--homocysteine methyltransferase: ATC03_12620.
D-Glycerate <=> 2-Phospho-D-glycerate. D-Glycerate + ATP <=> 2-Phospho-D-glycerate + ADP (R08572, EC 2.7.1.165). Catalysed by glycerate 2-kinase: ATC03_05060.
2-Phospho-D-glycerate <=> Phosphoenolpyruvate. 2-Phospho-D-glycerate <=> Phosphoenolpyruvate + H2O (R00658, EC 4.2.1.11). Catalysed by enolase 1/2/3: eno (ATC03_06910).
2-Phospho-D-glycerate <=> 3-Phospho-D-glycerate (R01518, EC 5.4.2.11). Catalysed by 2,3-bisphosphoglycerate-dependent phosphoglycerate mutase: ATC03_06200.
Ammonia <=> L-Glutamine. L-Glutamine + H2O <=> L-Glutamate + Ammonia (R00256, EC 3.5.1.2, 6.3.5.5). Catalysed by glutaminase: ATC03_15675; carbamoyl-phosphate synthase large subunit: carB; carbamoyl-phosphate synthase small subunit: ATC03_09510; phosphoribosylformylglycinamidine synthase subunit PurQ / glutaminase: ATC03_17800.
Acarbose <=> Acarbose 7IV-phosphate. ATP + Acarbose <=> ADP + Acarbose 7IV-phosphate (R11184, EC 2.7.1.187). Catalysed by acarbose 7IV-phosphotransferase: ATC03_17930.
L-Proline <=> (S)-1-Pyrroline-5-carboxylate. L-Proline + NAD+ <=> (S)-1-Pyrroline-5-carboxylate + NADH + H+ (R01248, EC 1.5.1.2). Catalysed by pyrroline-5-carboxylate reductase: ATC03_01555.
L-Proline <=> (S)-1-Pyrroline-5-carboxylate. L-Proline + NADP+ <=> (S)-1-Pyrroline-5-carboxylate + NADPH + H+ (R01251, EC 1.5.1.2). Catalysed by pyrroline-5-carboxylate reductase: ATC03_01555.
L-Proline <=> (S)-1-Pyrroline-5-carboxylate. L-Proline + Quinone <=> (S)-1-Pyrroline-5-carboxylate + Hydroquinone (R01253, EC 1.5.5.2). Catalysed by RHH-type transcriptional regulator, proline utilization regulon repressor / proline dehydrogenase / delta 1-pyrroline-5-carboxylate dehydrogenase: ATC03_00935.
ATP + Glycerol <=> ADP + sn-Glycerol 3-phosphate (R00847, EC 2.7.1.30). Catalysed by glycerol kinase: glpK (ATC03_10285), glpK (ATC03_14465).
Links sn-Glycerol 3-phosphate and Glycerol. sn-Glycerol 3-phosphate + H2O <=> Glycerol + Orthophosphate (R00841, EC 3.1.3.21). Catalysed by glycerol-1-phosphatase: ATC03_12400.
Phosphatidate <=> CDP-diacylglycerol. CTP + Phosphatidate <=> Diphosphate + CDP-diacylglycerol (R01799, EC 2.7.7.41). Catalysed by phosphatidate cytidylyltransferase: ATC03_08535.
Phosphatidate <=> 1-Acyl-sn-glycerol 3-phosphate. Phosphatidate + CoA <=> 1-Acyl-sn-glycerol 3-phosphate + Acyl-CoA (R02241, EC 2.3.1.51). Catalysed by 1-acyl-sn-glycerol-3-phosphate acyltransferase: ATC03_11625, ATC03_13380.
Phosphatidylcholine <=> 1,2-Diacyl-sn-glycerol. Phosphatidylcholine + H2O <=> 1,2-Diacyl-sn-glycerol + Choline phosphate (R01312, EC 3.1.4.3). Catalysed by phospholipase C: ATC03_14855.
1,2-Diacyl-sn-glycerol <=> Phosphatidate. ATP + 1,2-Diacyl-sn-glycerol <=> ADP + Phosphatidate (R02240, EC 2.7.1.107). Catalysed by diacylglycerol kinase (ATP): ATC03_01350, ATC03_08175, ATC03_16230.
Links Triacylglycerol and 1,2-Diacyl-sn-glycerol. Triacylglycerol + CoA <=> 1,2-Diacyl-sn-glycerol + Acyl-CoA (R02251, EC 2.3.1.20). Catalysed by wax synthase / diacylglycerol O-acyltransferase: ATC03_05670.
Phosphatidylethanolamine <=> 1,2-Diacyl-sn-glycerol. Phosphatidylethanolamine + H2O <=> 1,2-Diacyl-sn-glycerol + Ethanolamine phosphate (R02052, EC 3.1.4.3). Catalysed by phospholipase C: ATC03_14855.
ADP <=> ATP. ATP + NDP <=> ADP + Nucleoside triphosphate (R00331, EC 2.7.4.6). Catalysed by nucleoside-diphosphate kinase: ATC03_09860.
L-Glutamate 5-semialdehyde <=> L-Glutamyl 5-phosphate. L-Glutamate 5-semialdehyde + Orthophosphate + NADP+ <=> L-Glutamyl 5-phosphate + NADPH + H+ (R03313, EC 1.2.1.41). Catalysed by glutamate-5-semialdehyde dehydrogenase: ATC03_09900.
N-Acetyl-L-glutamate 5-semialdehyde <=> N-Acetyl-L-glutamate 5-phosphate. N-Acetyl-L-glutamate 5-semialdehyde + Orthophosphate + NADP+ <=> N-Acetyl-L-glutamate 5-phosphate + NADPH + H+ (R03443, EC 1.2.1.38). Catalysed by N-acetyl-gamma-glutamyl-phosphate reductase: ATC03_12470.
L-Ornithine <=> Putrescine. L-Ornithine <=> Putrescine + CO2 (R00670, EC 4.1.1.17). Catalysed by ornithine decarboxylase: ATC03_05880.
N-Methylputrescine <=> 1-Methylpyrrolinium. N-Methylputrescine + Oxygen + H+ <=> 1-Methylpyrrolinium + Hydrogen peroxide + Ammonia (R04027, EC 1.4.3.21). Catalysed by primary-amine oxidase: ATC03_00980, ATC03_14675.
sn-Glycerol 3-phosphate <=> Glycerone phosphate. sn-Glycerol 3-phosphate + NAD+ <=> Glycerone phosphate + NADH + H+ (R00842, EC 1.1.1.94). Catalysed by glycerol-3-phosphate dehydrogenase (NAD(P)+): ATC03_08265.
sn-Glycerol 3-phosphate <=> Glycerone phosphate. sn-Glycerol 3-phosphate + NADP+ <=> Glycerone phosphate + NADPH + H+ (R00844, EC 1.1.1.94). Catalysed by glycerol-3-phosphate dehydrogenase (NAD(P)+): ATC03_08265.
sn-Glycerol 3-phosphate <=> Glycerone phosphate. sn-Glycerol 3-phosphate + FAD <=> Glycerone phosphate + FADH2 (R00848, EC 1.1.5.3). Catalysed by glycerol-3-phosphate dehydrogenase: ATC03_14475, ATC03_15030, ATC03_16245.
D-Ribulose 5-phosphate <=> D-Xylulose 5-phosphate (R01529, EC 5.1.3.1). Catalysed by ribulose-phosphate 3-epimerase: ATC03_09560.

The pathway described above: Biosynthesis of secondary metabolites - Agromyces aureus
KEGG pathway agy01110
